One subsystem of SRR9219953.asm1 (Gibbons-Lab/2021_microbiome_course_data), a genome-scale metabolic model of an organism or community that the file does not name: 29 reactions and 26 genes.
The model file names no subsystems; reactions are grouped by the subsystem or pathway that their identifiers have in BiGG, VMH, KEGG or MetaCyc, so a group may be only a fragment of its pathway.

1. Acireductone dioxygenase, EC 1.13.11.54
   1,2-Dihydroxy-5-(methylthio)pent-1-en-3-one + O2 => 4-Methylthio-2-oxobutanoate + Formate + H+  (cytosol)
   Rhea 24504, 24505; KEGG R07364; MetaNetX MNXR95227

2. Methionine transaminase, EC 2.6.1.5, 2.6.1.57
   4-Methylthio-2-oxobutanoate + L-Glutamate <=> 2-Oxoglutarate + H+ + L-Methionine  (cytosol)
   Genes: k141_59_91 or k141_95_989
   Rhea 25796, 25797; KEGG R07396; MetaNetX MNXR95923

3. Methionine adenosyltransferase, EC 2.5.1.6
   ATP + H2O + L-Methionine => S-Adenosyl-L-methionine + Phosphate + Diphosphate  (cytosol)
   Genes: k141_84_315 or (k141_111_186 and k141_84_315)
   Rhea 21080, 21081; KEGG R00177; MetaNetX MNXR101407

4. Cytosine 5 methyltransferase, EC 2.1.1.37
   S-Adenosyl-L-methionine + Cytosine <=> 5-Methylcytosine + S-Adenosyl-L-homocysteine + H+  (cytosol)
   Genes: k141_49_152 or k141_74_26
   MetaNetX MNXR97062

5. S-adenosylhomocysteine nucleosidase, EC 3.2.2.9
   S-Adenosyl-L-homocysteine + H2O => Adenine + S-Ribosyl-L-homocysteine  (cytosol)
   Genes: k141_18_250 or k141_18_251
   Rhea 17805, 17806; KEGG R00194; MetaNetX MNXR95625

6. S-ribosylhomocysteine cleavage enzyme, EC 4.4.1.21
   S-Ribosyl-L-homocysteine => 4,5-dihydroxy-2,3-pentanedione + L-Homocysteine  (cytosol)
   Genes: k141_84_56
   Rhea 17753, 17754; KEGG R01291; MetaNetX MNXR104026

7. 4,5-dihydroxy-2,3-pentanedione cyclization (spontaneous)
   4,5-dihydroxy-2,3-pentanedione => (2R,4S)-2-methyl-2,4-dihydroxydihydrofuran-3-one  (cytosol)
   Genes: none (spontaneous)
   Rhea 35155, 35156; MetaNetX MNXR97442

8. (2R,4S)-2-methyl-2,3,3,4-tetrahydroxytetrahydrofuran synthesis (spontaneous)
   H2O + (2R,4S)-2-methyl-2,4-dihydroxydihydrofuran-3-one => (2R,4S)-2-methyl-2,3,3,4-tetrahydroxytetrahydrofuran  (cytosol)
   Genes: none (spontaneous)
   Rhea 35159, 35160; MetaNetX MNXR101756

9. Adenosylhomocysteinase, EC 3.3.1.1
   S-Adenosyl-L-homocysteine + H2O <=> Adenosine + L-Homocysteine  (cytosol)
   Genes: k141_18_250
   Rhea 21708, 21709; KEGG R00192; MetaNetX MNXR95492

10. Cystathionine beta synthase, EC 4.2.1.22
   L-Homocysteine + L-Serine => L-Cystathionine + H2O  (cytosol)
   Genes: k141_53_45
   Rhea 10112, 10113; KEGG R01290; MetaNetX MNXR97019

11. Cystathionine g lyase, EC 4.4.1.1
   L-Cystathionine + H2O => 2-Oxobutanoate + L-Cysteine + Ammonium  (cytosol)
   Genes: k141_45_32 or k141_47_262
   Rhea 14005, 14006; KEGG R01001; MetaNetX MNXR97012

12. Metb1 (rev), EC 2.5.1.48
   O Acetyl L homoserine + L-Cysteine <=> Acetate + L-Cystathionine + H+  (cytosol)
   Genes: k141_45_32
   Rhea 30931, 30932; KEGG R03217; MetaNetX MNXR95637

13. Cystathionine b-lyase, EC 4.4.1.8
   L-Cystathionine + H2O => L-Homocysteine + Ammonium + Pyruvate  (cytosol)
   Genes: k141_112_84 or k141_45_32 or k141_47_262 or k141_84_206
   Rhea 13965, 13966; KEGG R01286; MetaNetX MNXR96469

14. Homocysteine S-methyltransferase, EC 2.1.1.10
   S-Adenosyl-L-methionine + L-Homocysteine => S-Adenosyl-L-homocysteine + H+ + L-Methionine  (cytosol)
   Genes: k141_18_166 or k141_59_139
   Rhea 21820, 21821; KEGG R00650; MetaNetX MNXR100577

15. Methionine g lyase, EC 4.4.1.11
   H2O + L-Methionine => 2-Oxobutanoate + Methanethiol + Ammonium  (cytosol)
   Genes: k141_45_32
   Rhea 23800, 23801; KEGG R00654; MetaNetX MNXR101474

16. O acetylhomoserine  thiol  lyase, EC 2.5.1.49
   O Acetyl L homoserine + Methanethiol => Acetate + H+ + L-Methionine  (cytosol)
   Genes: k141_53_45
   Rhea 10048, 10049; KEGG R00651; MetaNetX MNXR95634

17. MS_1
   L-Homocysteine + 5 Methyltetrahydropteroyltri L glutamate C25H36N8O12 <=> Tetrahydropteroyltri L glutamate C24H34N8O12 + L-Methionine  (cytosol)
   Genes: k141_53_158

18. Homocysteine Methyltransferase, EC 2.1.1.10
   L-Homocysteine + S-Methyl-L-methionine => H+ + 2 L-Methionine  (cytosol)
   Rhea 26337, 26338; KEGG R11063; MetaNetX MNXR100578

19. Methionine synthase, EC 2.1.1.13
   5-Methyltetrahydrofolate + L-Homocysteine => H+ + L-Methionine + 5,6,7,8-Tetrahydrofolate  (cytosol)
   Genes: k141_19_39 or k141_59_139 or (k141_19_39 and k141_59_139)
   Rhea 11172, 11173; KEGG R00946; MetaNetX MNXR101481

20. 5 methyltetrahydropteroyltriglutamate homocysteine S methyltransferase, EC 2.1.1.14
   L-Homocysteine + 5 Methyltetrahydropteroyltri L glutamate C25H36N8O12 => Tetrahydropteroyltri L glutamate C24H34N8O12 + L-Methionine  (cytosol)
   Genes: k141_19_39
   Rhea 21196, 21197; KEGG R04405; MetaNetX MNXR101555

21. O succinylhomoserine lyase  H2S, EC 2.5.1.-, 2.5.1.48
   Hydrogen sulfide + O-Succinyl-L-homoserine <=> L-Homocysteine + Succinate + H+  (cytosol)
   Genes: k141_45_32 or k141_47_262
   Rhea 27826, 27827; KEGG R01288; MetaNetX MNXR104382

22. O-succinylhomoserine lyase (H2S), EC 2.5.1.-, 2.5.1.48
   Hydrogen sulfide + O-Succinyl-L-homoserine <=> H+ + L-Homocysteine + Succinate  (cytosol)
   Genes: k141_45_32 or k141_47_262
   Rhea 27826, 27827; KEGG R01288; MetaNetX MNXR104382

23. O-succinylhomoserine lyase (L-cysteine), EC 2.5.1.48
   L-Cysteine + O-Succinyl-L-homoserine => L-Cystathionine + H+ + Succinate  (cytosol)
   Genes: k141_45_32
   Rhea 20397, 20398; KEGG R03260; MetaNetX MNXR104380

24. Homoserine O trans acetylase, EC 2.3.1.31
   Acetyl-CoA + L-Homoserine => O Acetyl L homoserine + CoA  (cytosol)
   Genes: k141_47_262 or k141_59_144
   Rhea 13701, 13702; KEGG R01776; MetaNetX MNXR100736

25. O acetylhomoserine  thiol  lyase, EC 2.5.1.49
   O Acetyl L homoserine + Hydrogen sulfide => Acetate + H+ + L-Homocysteine  (cytosol)
   Genes: k141_45_32 or k141_47_262
   Rhea 27822, 27823; KEGG R01287; MetaNetX MNXR95631

26. Homoserine O-succinyltransferase, EC 2.3.1.46
   L-Homoserine + Succinyl-CoA => CoA + O-Succinyl-L-homoserine  (cytosol)
   Genes: k141_59_144
   Rhea 22008, 22009; KEGG R01777; MetaNetX MNXR100741

27. O succinylhomoserine lyase  elimination   reversible, EC 2.5.1.48, 4.2.99.9
   H2O + O-Succinyl-L-homoserine => 2-Oxobutanoate + H+ + Ammonium + Succinate  (cytosol)
   Genes: k141_45_32
   KEGG R00999; MetaNetX MNXR104384

28. L-methionine-S-oxide reductase, EC 1.8.4.13, 1.8.4.14
   L-Methionine Sulfoxide + Reduced thioredoxin => H2O + L-Methionine + Oxidized thioredoxin  (cytosol)
   Genes: k141_104_29 or (k141_104_29 and k141_19_85) or (k141_104_29 and k141_48_8) or (k141_104_29 and k141_53_189) or (k141_112_327 and k141_19_85) or (k141_112_327 and k141_48_8) or (k141_112_327 and k141_53_189) or (k141_19_85 and k141_79_209) or (k141_53_189 and k141_79_209)
   KEGG R02025; MetaNetX MNXR101484

29. L-methionine-R-sulfoxide reductase, EC 1.8.4.14
   L-methionine-R-sulfoxide + Reduced thioredoxin => H2O + L-Methionine + Oxidized thioredoxin  (cytosol)
   Genes: k141_104_29 or k141_112_280 or k141_19_85 or k141_53_189 or (k141_104_29 and k141_19_85) or (k141_104_29 and k141_48_8) or (k141_104_29 and k141_53_189) or (k141_112_280 and k141_19_85) or (k141_112_280 and k141_53_189) or (k141_112_327 and k141_19_85) or (k141_112_327 and k141_48_8) or (k141_112_327 and k141_53_189)
   KEGG R07608; MetaNetX MNXR138594

Genes: k141_18_250, k141_18_251, k141_53_45, k141_45_32, k141_47_262, k141_59_91, k141_95_989, k141_112_84, k141_84_206, k141_49_152, k141_74_26, k141_18_166, k141_59_139, k141_59_144, k141_84_315, k141_111_186, k141_19_39, k141_104_29, k141_19_85, k141_48_8, k141_53_189, k141_112_327, k141_79_209, k141_112_280, k141_53_158, k141_84_56

Subsystem: Methionine Metabolism